Organism: Homo sapiens
Category: Metabolite Pathway / Metabolic

Summary:
A triglyceride (TG, triacylglycerol, TAG, or triacylglyceride) is an ester derived from glycerol and three fatty acids. Triglycerides are the main constituents of body fat in humans and other animals, as well as vegetable fat. They are also present in the blood to enable the bidirectional transference of adipose fat and blood glucose from the liver, and are a major component of human skin oils. (Wikipedia) De novo biosynthesis of triglycerides is also known as the phosphatidic acid pathway, and it is mainly associated with the liver and adipose tissue. All membrane-localized enzymes are coloured dark green in the image. First, dihydroxyacetone phosphate (or glycerone phosphate) from glycolysis is used by the cytosolic enzyme glycerol-3-phosphate dehydrogenase [NAD(+)] to synthesize sn-glycerol 3-phosphate. Second, the mitochondrial outer membrane enzyme glycerol-3-phosphate acyltransferase esterifies an acyl-group to the sn-1 position of sn-glycerol 3-phosphate to form 1-acyl-sn-glycerol 3-phosphate (lysophosphatidic acid or LPA). The next three steps are localized to the endoplasmic reticulum membrane. The enzyme 1-acyl-sn-glycerol-3-phosphate acyltransferase converts LPA into phosphatidic acid (1,2-diacyl-sn-glycerol 3-phosphate) by esterifying an acyl-group to the sn-2 position of the glycerol backbone. Next, magnesium-dependent phosphatidate phosphatase catalyzes the conversion of phosphatidic acid into diacylglycerol. Last, the enzyme diacylglycerol O-acyltransferase synthesizes triacylglycerol from diacylglycerol and a fatty acyl-CoA.

Proteins:
Glycerol-3-phosphate acyltransferase 1, mitochondrial (GPAM, Q9HCL2); Glycerol-3-phosphate dehydrogenase [NAD(+)], cytoplasmic (GPD1, P21695); 1-acyl-sn-glycerol-3-phosphate acyltransferase alpha (AGPAT1, Q99943); Diacylglycerol O-acyltransferase 1 (DGAT1, O75907); Phosphatidate phosphatase LPIN1 (LPIN1, Q14693)

Metabolites:
Coenzyme A; DG(20:1(11Z)/16:0/0:0); Dihydroxyacetone phosphate; Glycerol 3-phosphate; Gondoyl-CoA; Hydrogen Ion; LPA(20:1(11Z)/0:0); NAD; NADH; Osbondoyl-CoA; PA(20:1(11Z)/16:0); Palmityl-CoA; Phosphate; TG(20:1(11Z)/16:0/22:5(4Z,7Z,10Z,13Z,16Z)); Water

Reactions and transport:
1. NADH + Dihydroxyacetone phosphate + Hydrogen Ion => NAD + Glycerol 3-phosphate; catalyst: Glycerol-3-phosphate dehydrogenase [NAD(+)], cytoplasmic (GPD1)
2. Gondoyl-CoA + Glycerol 3-phosphate => Coenzyme A + LPA(20:1(11Z)/0:0); catalyst: Glycerol-3-phosphate acyltransferase 1, mitochondrial (GPAM)
3. LPA(20:1(11Z)/0:0) + Palmityl-CoA => Coenzyme A + PA(20:1(11Z)/16:0); catalyst: 1-acyl-sn-glycerol-3-phosphate acyltransferase alpha (AGPAT1)
4. Water + PA(20:1(11Z)/16:0) => DG(20:1(11Z)/16:0/0:0) + Phosphate; catalyst: Phosphatidate phosphatase LPIN1 (LPIN1)
5. Osbondoyl-CoA + DG(20:1(11Z)/16:0/0:0) => Coenzyme A + TG(20:1(11Z)/16:0/22:5(4Z,7Z,10Z,13Z,16Z)); catalyst: Diacylglycerol O-acyltransferase 1 (DGAT1)

Linked pathways:
Glycolysis via Dihydroxyacetone phosphate

References:
PMID 18238778, PMID 21873652, PMID 16214399, PMID 8944226, PMID 24549054, PMID 7772607, PMID 14702039, PMID 17974005

Pathway: De Novo Triacylglycerol Biosynthesis TG(20:1(11Z)/16:0/22:5(4Z,7Z,10Z,13Z,16Z)) (SMP0022607, PW023482)